Glycerophospholipid metabolism in Lactobacillus jensenii DSM 20557
Subsystem of Lactobacillus jensenii DSM 20557 (Tjmoutinho/Lactobacillus), a genome-scale metabolic model of Lactobacillus jensenii DSM 20557. It holds 8 reactions and 6 genes.
The model file names no subsystems; reactions are grouped by the subsystem or pathway that their identifiers have in BiGG, VMH, KEGG or MetaCyc, so a group may be only a fragment of its pathway.

- H2O + Glycerophosphocholine -> H+ + Glycerol-3-phosphate + Choline in the cytosol. sn-Glycero-3-phosphocholine glycerophosphohydrolase (EC 3.1.4.2, 3.1.4.46), encoded by 1423762_._3_._peg_._164.
- NADP + Glycerol-3-phosphate <-> NADPH + H+ + Glycerone-phosphate in the cytosol. sn-Glycerol-3-phosphate:NADP+ 2-oxidoreductase (EC 1.1.1.94), encoded by 1423762_._3_._peg_._1340 or 1423762_._3_._peg_._1340.
- NAD + Glycerol-3-phosphate <-> NADH + H+ + Glycerone-phosphate in the cytosol. sn-Glycerol-3-phosphate:NAD+ 2-oxidoreductase (EC 1.1.1.8, 1.1.1.94), encoded by 1423762_._3_._peg_._1340 or 1423762_._3_._peg_._1340.
- CTP + Glycerol-3-phosphate <-> PPi + CDPglycerol in the cytosol. CTP:sn-glycerol-3-phosphate cytidylyltransferase (EC 2.7.7.39), encoded by 1423762_._3_._peg_._745.
- ATP + Choline <-> ADP + H+ + Phosphocholine in the cytosol. ATP:choline phosphotransferase (EC 2.7.1.32), encoded by 1423762_._3_._peg_._1180.
- CTP + Phosphoethanolamine <-> PPi + CDPethanolamine in the cytosol. CTP:ethanolamine-phosphate cytidylyltransferase (EC 2.7.7.14), encoded by 1423762_._3_._peg_._1513.
- H2O + Glycerophosphoethanolamine -> H+ + Glycerol-3-phosphate + Aminoethanol in the cytosol. sn-Glycero-3-phosphoethanolamine glycerophosphohydrolase (EC 3.1.4.2, 3.1.4.46), encoded by 1423762_._3_._peg_._164.
- Aminoethanol -> NH3 + Acetaldehyde in the cytosol. ethanolamine ammonia-lyase (acetaldehyde-forming) (EC 4.3.1.7), encoded by 1423762_._3_._peg_._477.

Genes: 1423762_._3_._peg_._477, 1423762_._3_._peg_._1340, 1423762_._3_._peg_._164, 1423762_._3_._peg_._1513, 1423762_._3_._peg_._1180, 1423762_._3_._peg_._745